Urea cycle in Erysipelotrichaceae bacterium 5 2 54FAA
Subsystem of AGORA2 Erysipelotrichaceae bacterium 5 2 54FAA, a genome-scale metabolic model of Erysipelotrichaceae bacterium 5 2 54FAA, version 2.01. It holds 4 reactions and 3 genes.

1. N-acetylglutamate synthase (ACGS), EC 2.3.1.1
   Acetyl-CoA + L-glutamate -> N-acetyl-L-glutamate(2-) + CoA + H+  (cytosol)
   Genes: 552396.3.peg.1854

2. N-acetyl-g-glutamyl-phosphate reductase (AGPR), EC 1.2.1.38
   2-acetamido-5-oxopentanoate + NADP+ + phosphate <-> N-acetyl-L-gamma-glutamyl phosphate(3-) + H+ + NADPH  (cytosol)
   Genes: 552396.3.peg.1853

3. L-Glutamate 5-Semialdehyde Dehydratase (Spontaneous) (G5SADs)
   L-Glutamate 5-semialdehyde -> 1-Pyrroline-5-carboxylate + H2O + H+  (cytosol)

4. ornithine carbamoyltransferase (OCBT), EC 2.1.3.3
   Carbamoyl phosphate + Ornithine <-> L-citrulline + H+ + phosphate  (cytosol)
   Genes: 552396.3.peg.1857

Genes: 552396.3.peg.1854, 552396.3.peg.1853, 552396.3.peg.1857